A KEGG organism pathway
Organism: Haemophilus influenzae Rd KW20 (serotype d) (Prokaryotes > Bacteria > other Gammaproteobacteria > Haemophilus)
Genes are placed on KEGG's reference pathway by orthology. The organism may not use every step.

[Reaction sequence 1]
1) D-Fructose 6-phosphate => D-Glucosamine 6-phosphate. L-Glutamine + D-Fructose 6-phosphate <=> L-Glutamate + D-Glucosamine 6-phosphate (R00768, EC 2.6.1.16). Catalysed by glutamine---fructose-6-phosphate transaminase (isomerizing): HI_0429.
2) D-Glucosamine 6-phosphate <=> alpha-D-Glucosamine 1-phosphate. alpha-D-Glucosamine 1-phosphate <=> D-Glucosamine 6-phosphate (R02060, EC 5.4.2.10). Catalysed by phosphoglucosamine mutase: HI_1337, HI_1463.
3) alpha-D-Glucosamine 1-phosphate => N-Acetyl-alpha-D-glucosamine 1-phosphate. Acetyl-CoA + alpha-D-Glucosamine 1-phosphate <=> CoA + N-Acetyl-alpha-D-glucosamine 1-phosphate (R05332, EC 2.3.1.157). Catalysed by bifunctional UDP-N-acetylglucosamine pyrophosphorylase / glucosamine-1-phosphate N-acetyltransferase: HI_0642.
4) N-Acetyl-alpha-D-glucosamine 1-phosphate => UDP-N-acetyl-alpha-D-glucosamine. UTP + N-Acetyl-alpha-D-glucosamine 1-phosphate <=> Diphosphate + UDP-N-acetyl-alpha-D-glucosamine (R00416, EC 2.7.7.23). Catalysed by bifunctional UDP-N-acetylglucosamine pyrophosphorylase / glucosamine-1-phosphate N-acetyltransferase: HI_0642.
5) UDP-N-acetyl-alpha-D-glucosamine => UDP-N-acetyl-3-(1-carboxyvinyl)-D-glucosamine. Phosphoenolpyruvate + UDP-N-acetyl-alpha-D-glucosamine <=> UDP-N-acetyl-3-(1-carboxyvinyl)-D-glucosamine + Orthophosphate (R00660, EC 2.5.1.7). Catalysed by UDP-N-acetylglucosamine 1-carboxyvinyltransferase: HI_1081.
6) UDP-N-acetyl-3-(1-carboxyvinyl)-D-glucosamine => UDP-N-acetylmuramate. UDP-N-acetylmuramate + NAD+ <=> UDP-N-acetyl-3-(1-carboxyvinyl)-D-glucosamine + NADH + H+ (R03191, EC 1.3.1.98). Catalysed by UDP-N-acetylmuramate dehydrogenase: HI_0268. Alternatively: UDP-N-acetylmuramate + NADP+ <=> UDP-N-acetyl-3-(1-carboxyvinyl)-D-glucosamine + NADPH + H+ (R03192, EC 1.3.1.98). Catalysed by UDP-N-acetylmuramate dehydrogenase: HI_0268.

[Reaction sequence 2]
1) alpha-D-Galactose => alpha-D-Galactose 1-phosphate. ATP + alpha-D-Galactose <=> ADP + alpha-D-Galactose 1-phosphate (R01092, EC 2.7.1.6). Catalysed by galactokinase: HI_0819.
2) alpha-D-Galactose 1-phosphate <=> UDP-alpha-D-galactose. UDP-glucose + alpha-D-Galactose 1-phosphate <=> D-Glucose 1-phosphate + UDP-alpha-D-galactose (R00955, EC 2.7.7.12). Catalysed by UDPglucose--hexose-1-phosphate uridylyltransferase: HI_0820.

[Further reactions]
1,6-Anhydro-N-acetyl-beta-muramate => N-Acetylmuramic acid 6-phosphate. ATP + 1,6-Anhydro-N-acetyl-beta-muramate + H2O <=> ADP + N-Acetylmuramic acid 6-phosphate (R12755, EC 2.7.1.170). Catalysed by anhydro-N-acetylmuramic acid kinase: HI_0753.
D-Glucose 1-phosphate <=> UDP-glucose. UTP + D-Glucose 1-phosphate <=> Diphosphate + UDP-glucose (R00289, EC 2.7.7.9). Catalysed by UTP--glucose-1-phosphate uridylyltransferase: HI_0812.
N-Acetyl-D-glucosamine => N-Acetyl-D-glucosamine 6-phosphate. ATP + N-Acetyl-D-glucosamine <=> ADP + N-Acetyl-D-glucosamine 6-phosphate (R01201, EC 2.7.1.59). Catalysed by N-acetylglucosamine kinase: HI_0182.
D-Mannose 6-phosphate <=> D-Mannose 1-phosphate (R01818, EC 5.4.2.8). Catalysed by phosphomannomutase: HI_0740.
UDP-glucose <=> UDP-alpha-D-galactose (R00291, EC 5.1.3.2). Catalysed by UDP-glucose 4-epimerase: HI_0351.
D-Glucosamine 6-phosphate => D-Fructose 6-phosphate. D-Glucosamine 6-phosphate + H2O <=> D-Fructose 6-phosphate + Ammonia (R00765, EC 3.5.99.6). Catalysed by glucosamine-6-phosphate deaminase: HI_0141.
N-Acetyl-D-mannosamine => N-Acetyl-D-mannosamine 6-phosphate. ATP + N-Acetyl-D-mannosamine <=> ADP + N-Acetyl-D-mannosamine 6-phosphate (R02705, EC 2.7.1.60). Catalysed by N-acylmannosamine kinase: HI_0144.
N-Acetyl-D-mannosamine 6-phosphate <=> N-Acetyl-D-glucosamine 6-phosphate. N-Acetyl-D-glucosamine 6-phosphate <=> N-Acetyl-D-mannosamine 6-phosphate (R02087, EC 5.1.3.9). Catalysed by N-acylglucosamine-6-phosphate 2-epimerase: HI_0145.
N-Acetyl-D-glucosamine 6-phosphate => D-Glucosamine 6-phosphate. N-Acetyl-D-glucosamine 6-phosphate + H2O <=> D-Glucosamine 6-phosphate + Acetate (R02059, EC 3.5.1.25). Catalysed by N-acetylglucosamine-6-phosphate deacetylase: HI_0140.
N-Acetyl-D-glucosamine => N-Acetyl-D-glucosamine 6-phosphate. Protein N(pi)-phospho-L-histidine + N-Acetyl-D-glucosamine <=> Protein histidine + N-Acetyl-D-glucosamine 6-phosphate (R05199, EC 2.7.1.193). Catalysed by sugar PTS system EIIA component: HI_1711.
Chitobiose => N-Acetyl-D-glucosamine. Chitobiose + H2O <=> 2 N-Acetyl-D-glucosamine (R00022, EC 3.2.1.52). Catalysed by beta-N-acetylhexosaminidase: HI_0959.
N-Acetylmuramic acid 6-phosphate <=> N-Acetyl-D-glucosamine 6-phosphate. (R)-Lactate + N-Acetyl-D-glucosamine 6-phosphate <=> N-Acetylmuramic acid 6-phosphate + H2O (R08555, EC 4.2.1.126). Catalysed by N-acetylmuramic acid 6-phosphate etherase: HI_0754.
N-Acetylmuramate => N-Acetylmuramic acid 6-phosphate. N-Acetylmuramate + Protein N(pi)-phospho-L-histidine <=> N-Acetylmuramic acid 6-phosphate + Protein histidine (R08559, EC 2.7.1.192). Catalysed by sugar PTS system EIIA component: HI_1711.
alpha-D-Glucose 6-phosphate <=> beta-D-Fructose 6-phosphate (R02740, EC 5.3.1.9). Catalysed by glucose-6-phosphate isomerase: HI_1576.
alpha-D-Glucose 6-phosphate <=> D-Fructose 6-phosphate (R13199, EC 5.3.1.9). Catalysed by glucose-6-phosphate isomerase: HI_1576.
D-Glucose 1-phosphate <=> ADP-glucose. ATP + D-Glucose 1-phosphate <=> Diphosphate + ADP-glucose (R00948, EC 2.7.7.27). Catalysed by glucose-1-phosphate adenylyltransferase: HI_1359.
D-Glucose => alpha-D-Glucose 6-phosphate. Protein N(pi)-phospho-L-histidine + D-Glucose <=> Protein histidine + alpha-D-Glucose 6-phosphate (R02738, EC 2.7.1.199). Catalysed by sugar PTS system EIIA component: HI_1711.

[Other genes on the map]
HI_0142: N-acetylneuraminate lyase (nanA) [K01639; EC 4.1.3.3]
HI_1279: acylneuraminate cytidylyltransferase (neuA) [K00983; EC 2.7.7.43]

Name of this pathway: Amino sugar and nucleotide sugar metabolism - Haemophilus influenzae Rd KW20 (serotype d)
KEGG pathway hin00520
Class: Metabolism > Glycan biosynthesis and metabolism

[Modules complete in this genome]
UDP-Gal biosynthesis, Gal => UDP-Gal (M00554)
UDP-GlcNAc biosynthesis, prokaryotes, Fru-6P => UDP-GlcNAc (M00909)
UDP-MurNAc biosynthesis, Fru-6P => UDP-MurNAc (M00995)
